new_model_v3 (LewisLabUCSD/celegans_reconciliation): chondroitin and dermatan biosynthesis
Organism: an organism or community that the file does not name
5 reactions and 2 genes.

1. glucuronylgalactosylproteoglycan                        4-β-N-acetylgalactosaminyltransferase (2_4_1_174_RXN_c), EC 2.4.1.174
   UDP-N-acetyl-D-galactosamine + Beta-D-glucuronosyl-(1->3)-beta-D-galactosyl-(1->3)-beta-D-galactosyl-(1->4)-beta-D-xylosyl-[core protein] => H+ + UDP + N-acetyl-D-galactosaminyl-1,4-beta-D-glucuronyl-1,3-beta-D-galactosyl-[proteoglycan]  (cytosol)

2. RXN909_336_c, EC 2.4.1.226
   UDP-D-glucuronate + N-acetyl-D-galactosaminyl-1,4-beta-D-glucuronyl-1,3-beta-D-galactosyl-[proteoglycan] => H+ + UDP + Beta-D-glucuronosyl-(1->3)-N-acetyl-beta-D-galactosaminyl-(1->4)-beta-D-glucuronosyl-[proteoglycan]  (cytosol)
   Genes: T24D1.1 and PAR2.4
   Note: proteins: MONOMER909-4201, MONOMER909-2705

3. glucuronosyl-N-acetylgalactosaminyl-proteoglycan                        4-β-N-acetylgalactosaminyltransferase (2_4_1_175_RXN_c), EC 2.4.1.175
   UDP-N-acetyl-D-galactosamine + Beta-D-glucuronosyl-(1->3)-N-acetyl-beta-D-galactosaminyl-(1->4)-beta-D-glucuronosyl-[proteoglycan] => H+ + UDP + cs_pre2  (cytosol)
   Genes: T24D1.1 and PAR2.4
   Note: proteins: MONOMER909-4201, MONOMER909-2705

4. RXN909_339_c, EC 2.4.1.226
   UDP-D-glucuronate + cs_pre2 => H+ + UDP + cs_pre3  (cytosol)
   Genes: T24D1.1 and PAR2.4
   Note: proteins: MONOMER909-4201, MONOMER909-2705

5. RXN909_340_c, EC 2.4.1.175
   UDP-N-acetyl-D-galactosamine + cs_pre3 => H+ + UDP + cs_pre4  (cytosol)
   Genes: T24D1.1 and PAR2.4
   Note: proteins: MONOMER909-4201, MONOMER909-2705